One subsystem of AGORA2 Staphylococcus aureus subsp aureus IS 55, a genome-scale metabolic model of Staphylococcus aureus subsp aureus IS 55, version 2.01: 9 reactions and 14 genes.

1. Acetyl Coenzyme A C-Acetyltransferase, EC 2.3.1.9
   2 Acetyl-CoA <-> Acetoacetyl-CoA + CoA  (cytosol)
   Genes: (IS55_1450 or IS55_0223 or IS55_1381) or (IS55_1450 or IS55_1381)

2. anthranilate synthase, EC 4.1.3.27
   chorismate + L-glutamine -> anthranilate + L-glutamate + H+ + Pyruvate  (cytosol)
   Genes: 904777.3.2568_2.peg or 904777.3.2569_1.peg

3. anthranilate phosphoribosyltransferase, EC 2.4.2.18
   anthranilate + 5-Phospho-alpha-D-ribose 1-diphosphate -> Diphosphate + N-(5-Phospho-D-ribosyl)anthranilate  (cytosol)
   Genes: 904777.3.2567_5.peg

4. phosphoribosylanthranilate isomerase, EC 5.3.1.24
   N-(5-Phospho-D-ribosyl)anthranilate <-> 1-(2-Carboxyphenylamino)-1-deoxy-D-ribulose 5-phosphate  (cytosol)
   Genes: 904777.3.2565_6.peg

5. indole-3-glycerol-phosphate synthase, EC 4.1.1.48
   1-(2-Carboxyphenylamino)-1-deoxy-D-ribulose 5-phosphate + H+ -> C-(3-Indolyl)-glycerol 3-phosphate + CO2 + H2O  (cytosol)
   Genes: 904777.3.2566_9.peg

6. tryptophan synthase (indoleglycerol phosphate), EC 4.2.1.20
   C-(3-Indolyl)-glycerol 3-phosphate + L-serine -> Glyceraldehyde 3-phosphate + H2O + L-tryptophan  (cytosol)
   Genes: 904777.3.2563_10.peg or 904777.3.2564_11.peg

7. (1S,2R)-1-C-(indol-3-yl)glycerol 3-phosphate, EC 4.2.1.20
   C-(3-Indolyl)-glycerol 3-phosphate <-> Glyceraldehyde 3-phosphate + Indole  (cytosol)
   Genes: IS55_0909 and IS55_0910

8. tryptophan synthase (indole), EC 4.2.1.122, 4.2.1.20
   Indole + L-serine -> H2O + L-tryptophan  (cytosol)
   Genes: IS55_0910 and IS55_0909

9. anthranilate synthase 2, EC 4.1.3.27
   chorismate + Ammonium -> anthranilate + H2O + H+ + Pyruvate  (cytosol)
   Genes: IS55_0914 and IS55_0915

Genes: IS55_1450, IS55_0223, IS55_1381, 904777.3.2567_5.peg, 904777.3.2568_2.peg, 904777.3.2569_1.peg, IS55_0914, IS55_0915, 904777.3.2566_9.peg, 904777.3.2565_6.peg, 904777.3.2563_10.peg, 904777.3.2564_11.peg, IS55_0910, IS55_0909

Subsystem: Tryptophan metabolism